Amino sugar and nucleotide sugar metabolism in Helcococcus kunzii
Subsystem of 40091.23 (emmamglass/Bacterial_Pathogens_GENRE_Database), a genome-scale metabolic model of Helcococcus kunzii. It holds 22 reactions and 32 genes.
The model file names no subsystems; reactions are grouped by the subsystem or pathway that their identifiers have in BiGG, VMH, KEGG or MetaCyc, so a group may be only a fragment of its pathway.
Identifiers like vil:CFK37_19315 are KEGG genes, often of other species, which seem to stand in for this genome's matching genes.

1. chitobiose N-acetylglucosaminohydrolase, EC 3.2.1.52
   Chitobiose + H2O ⇌ 2 N-Acetyl-beta-D-glucosamine  (cytosol)
   Genes: vil:CFK37_19315 or hhd:HBHAL_2473 or efa:EF0114 or nmk:CHR53_23370 or ssv:SSU98_0630 or csep:CP523_03815 or rbar:AWN76_000305 or sgw:D7D53_00670 or sor:SOR_0054

2. Protein-N(pai)-phosphohistidine:sugar N(pai)-phosphotransferase, EC 2.7.1.69
   N-Acetyl-beta-D-glucosamine + Protein N-pros-phosphohistidine ⇌ N-Acetyl-D-glucosamine 6-phosphate + Protein histidine  (cytosol)
   Genes: sri:SELR_01750 or eth:CK496_02605 or apr:Apre_0083

3. N-Acetyl-D-glucosamine 6-phosphate 2-epimerase, EC 5.1.3.9
   N-Acetyl-D-glucosamine 6-phosphate ⇌ N-Acetylmannosamine 6-phosphate  (cytosol)
   Genes: ebm:SG0102_26160

4. Atp:N-Acetyl-D-Glucosamine 6-Phosphotransferase, EC 2.7.1.59
   ATP + N-Acetyl-beta-D-glucosamine ⇌ ADP + H+ + N-Acetyl-D-glucosamine 6-phosphate  (cytosol)
   Genes: cgo:Corgl_1762

5. N-Acetylmuramate 6-Phosphate Hydro-Lyase (N-Acetyl-D-Glucosamine 6-Phosphate Forming), EC 4.2.1.126
   2-acetamido-3-O-[(1R)-1-carboxylatoethyl]-2-deoxy-6-O-phosphonato-beta-D-glucopyranose + H2O ⇌ D-Lactate + N-Acetyl-D-glucosamine 6-phosphate  (cytosol)
   Genes: erb:A4V01_02520

6. N-Acetyl-D-glucosamine-6-phosphate amidohydrolase, EC 3.5.1.25
   H2O + N-Acetyl-D-glucosamine 6-phosphate ⇌ Acetate + D-Glucosamine phosphate  (cytosol)
   Genes: apr:Apre_0077 or dth:DICTH_1953

7. Chitin Amidohydrolase, EC 3.5.1.41
   Chitin + H2O ⇌ Acetate + Chitosan + H+  (cytosol)
   Genes: bcr:BCAH187_A1959

8. Phosphoglucosamine Mutase, EC 5.4.2.10
   D-Glucosamine phosphate ⇌ D-Glucosamine1-phosphate  (cytosol)
   Genes: bprl:CL2_24590

9. Glucosamine-1-Phosphate N-Acetyltransferase, EC 2.3.1.157
   D-Glucosamine1-phosphate + Acetyl-CoA → CoA + H+ + N-Acetyl-D-glucosamine1-phosphate  (cytosol)
   Genes: pmic:NW74_04555

10. Udp-N-Acetylglucosamine Diphosphorylase, EC 2.7.7.23
   UTP + N-Acetyl-D-glucosamine1-phosphate ⇌ PPi + UDP-N-acetylglucosamine  (cytosol)
   Genes: pmic:NW74_04555

11. Udp-N-Acetylglucosamine Hydro-Lyase (Inverting; Udp-2-Acetamido-2,6-Dideoxy-Beta-L-Arabino-Hexos-4-Ulose-Forming), EC 4.2.1.115
   UDP-N-acetylglucosamine → UDP-2-acetamido-2,6-dideoxy-beta-L-arabino-4-hexulose + H2O  (cytosol)
   Genes: gah:GAH_01467

12. Phosphoenolpyruvate:Udp-N-Acetyl-D-Glucosamine 1-Carboxyvinyl-Transferase, EC 2.5.1.7
   UDP-N-acetylglucosamine + Phosphoenolpyruvate → UDP-N-acetylglucosamine enolpyruvate + Phosphate  (cytosol)
   Genes: fma:FMG_1500

13. UDP-N-acetylmuramate:NADP+ oxidoreductase, EC 1.1.1.158, 1.3.1.98
   NADP + UDP-MurNAc ⇌ NADPH + H+ + UDP-N-acetylglucosamine enolpyruvate  (cytosol)
   Genes: apr:Apre_0671 or efa:EF2489

14. UDP-N-acetylmuramate:NADP+ oxidoreductase, EC 1.1.1.158, 1.3.1.98
   UDP-MurNAc + NAD ⇌ NADH + H+ + UDP-N-acetylglucosamine enolpyruvate  (cytosol)
   Genes: apr:Apre_0671 or efa:EF2489

15. D-Glucosamine-6-Phosphate Aminohydrolase (Ketol Isomerizing), EC 3.5.99.6
   H2O + D-Glucosamine phosphate ⇌ NH3 + 6-O-phosphonato-beta-D-fructofuranose  (cytosol)
   Genes: cia:BEN51_01065

16. Protein-N(pai)-phosphohistidine:sugar N(pai)-phosphotransferase, EC 2.7.1.69
   N-Acetylmuramate + Protein N-pros-phosphohistidine ⇌ 2-acetamido-3-O-[(1R)-1-carboxylatoethyl]-2-deoxy-6-O-phosphonato-beta-D-glucopyranose + Protein histidine  (cytosol)
   Genes: pbq:C3V37_00995

17. rxn07474, EC 2.6.1.87, 2.6.1.92
   UDP-L-Ara4O + L-Glutamate ⇌ UDP-L-Ara4N + 2-Oxoglutarate  (cytosol)
   Genes: ded:DHBDCA_p2675

18. N-Acetylneuraminate pyruvate-lyase (N-acetyl-D-mannosamine-forming), EC 4.1.3.3
   5-acetamido-3,5-dideoxy-D-glycero-beta-D-galacto-non-2-ulopyranosonate ⇌ N-Acetyl-D-mannosamine + Pyruvate  (cytosol)
   Genes: csep:CP523_10750

19. Udp-4-Deoxy-4-Formamido-L-Arabinose:Undecaprenyl-Phosphate 4-Deoxy-4-Formamido-L-Arabinosyltransferase, EC 2.4.2.-, 2.7.8.30
   Undecaprenylphosphate + UDP-L-Ara4FN + H+ ⇌ Undecaprenyl phosphate alpha-L-Ara4FN + UDP  (cytosol)
   Genes: bpb:bpr_I2547 or acii:C4901_01075

20. [1,4-(N-Acetyl-beta-D-glucosaminyl)]n glycanohydrolase, EC 3.2.1.14
   H2O ⇌ N-Acetyl-D-glucosaminide  (cytosol)
   Genes: roc:HF520_08005

21. [1,4-(N-Acetyl-beta-D-glucosaminyl)]n glycanohydrolase, EC 3.2.1.14
   H2O → N-Acetyl-beta-D-glucosamine  (cytosol)
   Genes: roc:HF520_08005

22. alpha-L-arabinan arabinofuranohydrolase, EC 3.2.1.55
   H2O → alpha-L-Arabinose  (cytosol)
   Genes: csep:CP523_03100